A KEGG organism pathway
Organism: Pseudomonas aeruginosa PAO1-VE2 (Prokaryotes > Bacteria > other Gammaproteobacteria > Pseudomonas)
Genes are placed on KEGG's reference pathway by orthology. The organism may not use every step.

Reaction sequence 1 (genes listed for only part of it):
1. D-Glucose 1-phosphate => ADP-glucose. Reaction R00948. No gene is listed for this step.
2. ADP-glucose => Amylose. ADP-glucose + Amylose <=> ADP + Amylose (R02421, EC 2.4.1.21). Catalysed by starch synthase: glgA (N296_2235).
3. Amylose <=> Starch (R02110, EC 2.4.1.18). Catalysed by 1,4-alpha-glucan branching enzyme: glgB (N296_2223).
4. Starch => Maltodextrin. Starch + n H2O <=> (n+1) Maltodextrin (R11261, EC 3.2.1.68). Catalysed by isoamylase: glgX (N296_2230).
5. Maltodextrin <=> 1-alpha-D-[(1->4)-alpha-D-Glucosyl](n-1)-alpha-D-glucopyranoside (R01824, EC 5.4.99.15). Catalysed by (1->4)-alpha-D-glucan 1-alpha-D-glucosylmutase: treY (N296_2232).
6. 1-alpha-D-[(1->4)-alpha-D-Glucosyl](n-1)-alpha-D-glucopyranoside => alpha,alpha-Trehalose. 1-alpha-D-[(1->4)-alpha-D-Glucosyl](n-1)-alpha-D-glucopyranoside + H2O <=> alpha,alpha-Trehalose + Maltodextrin (R11256, EC 3.2.1.141). Catalysed by maltooligosyltrehalose trehalohydrolase: treZ (N296_2234).

Reaction sequence 2:
1. Starch => D-Glucose 1-phosphate. Starch + Orthophosphate <=> Amylose + D-Glucose 1-phosphate (R02111, EC 2.4.1.1). Catalysed by glycogen phosphorylase: glgP (N296_2212); 4-alpha-glucanotransferase: malQ (N296_2233).
2. D-Glucose 1-phosphate <=> D-Glucose 6-phosphate (R08639, EC 5.4.2.2). Catalysed by phosphomannomutase / phosphoglucomutase: algC (N296_5502).

Further reactions:
* D-Glucose 1-phosphate => UDP-glucose. UTP + D-Glucose 1-phosphate <=> Diphosphate + UDP-glucose (R00289, EC 2.7.7.9). Catalysed by UTP--glucose-1-phosphate uridylyltransferase: galU (N296_2087).
* D-Glucose => D-Glucose 6-phosphate. ATP + D-Glucose <=> ADP + D-Glucose 6-phosphate (R00299, EC 2.7.1.2). Catalysed by glucokinase: glk (N296_3304).
* alpha,alpha-Trehalose => D-Glucose. alpha,alpha-Trehalose + H2O <=> 2 D-Glucose (R00010, EC 3.2.1.28). Catalysed by alpha,alpha-trehalase: N296_2488.
* D-Glucose 6-phosphate <=> D-Fructose 6-phosphate (R00771, EC 5.3.1.9). Catalysed by glucose-6-phosphate isomerase: N296_4896.
* alpha-Maltose 1-phosphate => Amylose. alpha-Maltose 1-phosphate + Amylose(n) <=> Orthophosphate + Amylose(n+2) (R09994, EC 2.4.99.16). Catalysed by starch synthase (maltosyl-transferring): N296_2221.
* Cellobiose => D-Glucose. Cellobiose + H2O <=> 2 D-Glucose (R00306, EC 3.2.1.21). Catalysed by beta-glucosidase: bglX (N296_1773).
* Cellodextrin => Cellobiose + D-Glucose. Cellodextrin + (n-2) H2O <=> (n-2) D-Glucose + Cellobiose (R02887, EC 3.2.1.21). Catalysed by beta-glucosidase: bglX.
* Starch <=> Dextrin + Maltose (R02112, EC 3.2.1.1). Catalysed by maltose alpha-D-glucosyltransferase / alpha-amylase: treS (N296_2222).
* Maltose <=> alpha,alpha-Trehalose (R01557, EC 5.4.99.16). Catalysed by maltose alpha-D-glucosyltransferase / alpha-amylase: treS.
* Maltose => D-Glucose + Amylose. Amylose + n D-Glucose <=> n Maltose (R05196, EC 2.4.1.25). Catalysed by 4-alpha-glucanotransferase: malQ.
* Maltodextrin => Maltose. Maltodextrin + H2O <=> Maltose (R11262, EC 3.2.1.1). Catalysed by maltose alpha-D-glucosyltransferase / alpha-amylase: treS.
* D-Fructose => D-Fructose 6-phosphate. ATP + D-Fructose <=> ADP + D-Fructose 6-phosphate (R00760, EC 2.7.1.4). Catalysed by fructokinase: N296_2418.
* beta-D-Glucoside => D-Glucose. beta-D-Glucoside + H2O <=> D-Glucose + ROH (R03527, EC 3.2.1.21). Catalysed by beta-glucosidase: bglX.

The pathway described above: Starch and sucrose metabolism - Pseudomonas aeruginosa PAO1-VE2
KEGG pathway paei00500
Class: Metabolism > Carbohydrate metabolism
